E. coli iJR904 (bioasp/meneco-pp): Threonine and Lysine Metabolism
Organism: an organism or community that the file does not name
9 reactions.
The model file names no subsystems; reactions are grouped by the subsystem or pathway that their identifiers have in BiGG, VMH, KEGG or MetaCyc, so a group may be only a fragment of its pathway.

- L-Aspartate 4-semialdehyde + NADP+ + Phosphate <=> H+ + NADPH + 4-Phospho-L-aspartate in the cytosol. Aspartate-semialdehyde dehydrogenase (EC 1.2.1.11), no gene assigned.
- asp-L + ATP C10H12N5O13P3 <=> ADP C10H12N5O10P2 + 4-Phospho-L-aspartate in the cytosol. Aspartate kinase (EC 2.7.2.4), no gene assigned.
- L-Aspartate 4-semialdehyde + Pyruvate => 2,3-Dihydrodipicolinate + H+ + 2 H2O in the cytosol. Dihydrodipicolinate synthase, no gene assigned.
- 2,3-Dihydrodipicolinate + H+ + NADPH => NADP+ + 2,3,4,5-Tetrahydrodipicolinate in the cytosol. Dihydrodipicolinate reductase (NADPH) (EC 1.3.1.26), no gene assigned.
- H2O + Succinyl-CoA + 2,3,4,5-Tetrahydrodipicolinate => N-Succinyl-2-L-amino-6-oxoheptanedioate + CoA in the cytosol. Tetrahydrodipicolinate succinylase (EC 2.3.1.117), no gene assigned.
- ATP C10H12N5O13P3 + hom-L => ADP C10H12N5O10P2 + H+ + O-Phospho-L-homoserine in the cytosol. Homoserine kinase (EC 2.7.1.39), no gene assigned.
- H+ + lys-L => CO2 + 1,5-Diaminopentane in the cytosol. Lysine decarboxylase (EC 4.1.1.18), no gene assigned.
- H2O + N-Succinyl-LL-2,6-diaminoheptanedioate => Succinate + 26dap-LL in the cytosol. Succinyl-diaminopimelate desuccinylase (EC 3.5.1.18), no gene assigned.
- 26dap-LL <=> Meso-2,6-Diaminoheptanedioate in the cytosol. Diaminopimelate epimerase (EC 5.1.1.7), no gene assigned.